Fatty acid synthesis in an organism or community that the file does not name
Subsystem of SRR9274652.asm1 (Gibbons-Lab/2021_microbiome_course_data), a genome-scale metabolic model of an organism or community that the file does not name. It holds 4 reactions and 1 gene.
The model file names no subsystems; reactions are grouped by the subsystem or pathway that their identifiers have in BiGG, VMH, KEGG or MetaCyc, so a group may be only a fragment of its pathway.

- Dodecanoyl-ACP (n-C12:0ACP) + 2 H+ + Malonyl-[acyl-carrier protein] + Nicotinamide adenine dinucleotide phosphate - reduced → Acyl carrier protein + CO2 + H2O + Nicotinamide adenine dinucleotide phosphate + Cis-tetradec-7-enoyl-[acyl-carrier protein] (n-C14:1) in the cytosol. Fatty acid biosynthesis (n-C14:1), encoded by k141_19_49. MetaNetX MNXR99417.
- Acetyl-CoA + 23 H+ + 8 Malonyl CoA + 16 Nicotinamide adenine dinucleotide phosphate - reduced → 8 CO2 + 9 Coenzyme A + 7 H2O + 16 Nicotinamide adenine dinucleotide phosphate + Octadecanoate (n-C18:0) in the cytosol. B-ketoacyl synthetase (octadecanoate) (EC 2.3.1.41), encoded by k141_19_49. MetaNetX MNXR100911.
- Acetyl-CoA + 22 H+ + 8 Malonyl CoA + 15 Nicotinamide adenine dinucleotide phosphate - reduced → 8 CO2 + 9 Coenzyme A + 7 H2O + 15 Nicotinamide adenine dinucleotide phosphate + Octadecenoate (n-C18:1) in the cytosol. B-ketoacyl synthetase (n-C18:1), encoded by k141_19_49. MetaNetX MNXR100915.
- Acetyl-CoA + 19 H+ + 7 Malonyl CoA + 13 Nicotinamide adenine dinucleotide phosphate - reduced → 7 CO2 + 8 Coenzyme A + 6 H2O + Hexadecenoate (n-C16:1) + 13 Nicotinamide adenine dinucleotide phosphate in the cytosol. B-ketoacyl synthetase (n-C16:1), encoded by k141_19_49. MetaNetX MNXR100923.